Purine metabolism in Chlamydia psittaci 84/55
Subsystem of Path2Models BMID000000142778, a genome-scale metabolic model of Chlamydia psittaci 84/55. It holds 42 reactions and 30 genes.
The model assigns no subsystems; reactions are grouped by the KEGG pathway of their KEGG reaction, so a group may be only a fragment of its pathway. Arrows are two-way because the pipeline did not curate directions.

1. ATP:pyruvate 2-O-phosphotransferase (MNXR4545_i), EC 2.7.1.40
   pyruvate + ATP <=> H(+) + ADP + phosphoenolpyruvate  (intracellular)
   Genes: B595_0779 or B595_0140

2. GTP:pyruvate 2-O-phosphotransferase (MNXR59149_i), EC 2.7.1.40
   H(+) + pyruvate + GTP <=> H(+) + GDP(2-) + phosphoenolpyruvate  (intracellular)
   Genes: B595_0779 or B595_0140

3. 2'-Deoxyguanosine 5'-diphosphate:oxidized-thioredoxin 2'-oxidoreductase (MNXR55888_i), EC 1.17.4.1
   thioredoxin + GDP(2-) <=> thioredoxin disulfide + H2O + dGDP  (intracellular)
   Genes: B595_0890 or B595_0891

4. ATP:dGMP phosphotransferase (MNXR55214_i), EC 2.7.4.12, 2.7.4.8
   dGDP + ADP <=> ATP + dGMP(2-)  (intracellular)
   Genes: B595_0754

5. 2'-Deoxyguanosine 5'-monophosphate phosphohydrolase (MNXR3881_i), EC 3.1.3.2, 3.1.3.31, 3.1.3.5, 3.1.3.6, 3.6.1.11
   H2O + dGMP(2-) <=> 2'-deoxyguanosine + phosphate  (intracellular)
   Genes: B595_0604

6. ATP:deoxyguanosine 5'-phosphotransferase (MNXR1527_i), EC 2.7.1.113, 2.7.1.74
   H(+) + dGMP(2-) + ADP <=> ATP + 2'-deoxyguanosine  (intracellular)
   Genes: B595_0604

7. 2'-Deoxyguanosine 5'-triphosphate diphosphohydrolase (MNXR3894_i), EC 3.5.4.25, 3.6.1.-, 3.6.1.19, 3.6.1.23, 3.6.1.55, 3.6.1.56
   H2O + dGTP(3-) <=> H(+) + diphosphate(3-) + dGMP(2-)  (intracellular)
   Genes: B595_1128

8. ATP:polynucleotide adenylyltransferase (MNXR59150_i), EC 2.7.7.19, 2.7.7.48, 2.7.7.6
   ATP + A 3'-phosphopolynucleotide <=> diphosphate(3-) + A 3'-phosphopolynucleotide  (intracellular)
   Genes: B595_0132 or B595_0795 or B595_0796

9. polyribonucleotide:phosphate adenylyltransferase (MNXR59152_i), EC 2.7.7.8
   A 3'-phosphopolynucleotide + phosphate <=> A 3'-phosphopolynucleotide + ADP  (intracellular)
   Genes: B595_0873

10. polyribonucleotide:phosphate guanylyltransferase (MNXR59154_i), EC 2.7.7.8
   A 3'-phosphopolynucleotide + phosphate <=> GDP(2-) + A 3'-phosphopolynucleotide  (intracellular)
   Genes: B595_0873

11. GTP:RNA guanylyltransferase (DNA-directed) (MNXR59156_i), EC 2.7.7.48, 2.7.7.6
   A 3'-phosphopolynucleotide + GTP <=> diphosphate(3-) + A 3'-phosphopolynucleotide  (intracellular)
   Genes: B595_0132 or B595_0795 or B595_0796

12. Deoxyadenosine 5'-triphosphate:DNA deoxynucleotidyltransferase (DNA-directed) (MNXR14582_i), EC 2.7.7.7
   diphosphate(3-) + DNA <=> dATP + DNA  (intracellular)
   Genes: B595_0090 or B595_0102 or B595_0148 or B595_0388 or B595_0443 or B595_0477 or B595_0519 or B595_0591

13. ATP:dADP phosphotransferase (MNXR55765_i), EC 2.7.4.6
   ATP + dADP <=> dATP + ADP  (intracellular)
   Genes: B595_0140 or B595_0779

14. dATP:pyruvate 2-O-phosphotransferase (MNXR59224_i), EC 2.7.1.40
   pyruvate + dATP <=> H(+) + dADP + phosphoenolpyruvate  (intracellular)
   Genes: B595_0779 or B595_0140

15. 2'-Deoxyadenosine 5'-diphosphate:oxidized-thioredoxin 2'-oxidoreductase (MNXR55886_i), EC 1.17.4.1
   thioredoxin + ADP <=> thioredoxin disulfide + H2O + dADP  (intracellular)
   Genes: B595_0890 or B595_0891

16. ATP:dAMP phosphotransferase (MNXR55198_i), EC 2.7.4.11, 2.7.4.3
   dADP + ADP <=> ATP + dAMP  (intracellular)
   Genes: B595_0620

17. 2'-Deoxyadenosine 5'-monophosphate phosphohydrolase (MNXR3879_i), EC 3.1.3.5
   H2O + dAMP <=> 2'-deoxyadenosine + phosphate  (intracellular)
   Genes: B595_0604

18. ATP:deoxyadenosine 5'-phosphotransferase (MNXR1405_i), EC 2.7.1.74, 2.7.1.76
   H(+) + dAMP + ADP <=> ATP + 2'-deoxyadenosine  (intracellular)
   Genes: B595_0604

19. dGTP:pyruvate 2-O-phosphotransferase (MNXR59293_i), EC 2.7.1.40
   pyruvate + dGTP(3-) <=> H(+) + dGDP + phosphoenolpyruvate  (intracellular)
   Genes: B595_0779 or B595_0140

20. ATP:dGDP phosphotransferase (MNXR55762_i), EC 2.7.4.6
   H(+) + ATP + dGDP <=> dGTP(3-) + ADP  (intracellular)
   Genes: B595_0140 or B595_0779

21. Deoxyguanosine 5'-triphosphate:DNA deoxynucleotidyltransferase (DNA-directed) (MNXR14583_i), EC 2.7.7.7
   diphosphate(3-) + DNA <=> dGTP(3-) + DNA  (intracellular)
   Genes: B595_0090 or B595_0102 or B595_0148 or B595_0388 or B595_0443 or B595_0477 or B595_0519 or B595_0591

22. Xanthosine-5'-phosphate:ammonia ligase (AMP-forming) (MNXR2788_i), EC 6.3.4.1, 6.3.5.2
   2 H(+) + diphosphate(3-) + GMP(3-) + AMP <=> NH4(+) + 5'-xanthylate(2-) + ATP  (intracellular)
   Genes: B595_0660

23. IMP:NAD+ oxidoreductase (MNXR3100_i), EC 1.1.1.205
   H(+) + NADH(2-) + 5'-xanthylate(2-) <=> IMP(2-) + H2O + NAD(+)  (intracellular)
   Genes: B595_0661

24. Inosine 5'-monophosphate phosphohydrolase (MNXR3873_i), EC 3.1.3.1, 3.1.3.31, 3.1.3.5
   inosine + phosphate <=> IMP(2-) + H2O  (intracellular)
   Genes: B595_0604

25. Inosine 5'-triphosphate pyrophosphohydrolase (MNXR3904_i), EC 3.6.1.-, 3.6.1.19, 3.6.1.8
   H2O + ITP(3-) <=> H(+) + diphosphate(3-) + IMP(2-)  (intracellular)
   Genes: B595_1128

26. Xanthosine-5'-phosphate:L-glutamine amido-ligase (AMP-forming) (MNXR32727_i), EC 6.3.4.1, 6.3.5.2
   H2O + 5'-xanthylate(2-) + ATP + L-glutamine zwitterion <=> 2 H(+) + diphosphate(3-) + GMP(3-) + AMP + L-glutamate  (intracellular)
   Genes: B595_0660

27. Guanosine 5'-monophosphate phosphohydrolase (MNXR3882_i), EC 3.1.3.1, 3.1.3.2, 3.1.3.25, 3.1.3.31, 3.1.3.5, 3.1.3.6, 3.6.1.11
   guanosine + phosphate <=> GMP(3-) + H2O  (intracellular)
   Genes: B595_0604

28. ATP:GMP phosphotransferase (MNXR55568_i), EC 2.7.4.8
   H(+) + GMP(3-) + ATP <=> GDP(2-) + ADP  (intracellular)
   Genes: B595_0754

29. ATP:GDP phosphotransferase (MNXR55757_i), EC 2.7.4.6, 2.7.4.8
   H(+) + GTP + ADP <=> ATP + GDP(2-)  (intracellular)
   Genes: B595_0140 or B595_0779

30. GTP diphosphohydrolase (diphosphate-forming) (MNXR3897_i), EC 3.5.4.25, 3.6.1.19, 3.6.1.55, 3.6.1.8, 3.6.1.9
   H2O + GTP <=> H(+) + diphosphate(3-) + GMP(3-)  (intracellular)
   Genes: B595_1128

31. XTP pyrophosphohydrolase (MNXR3896_i), EC 3.6.1.-, 3.6.1.19
   H(+) + diphosphate(3-) + 5'-xanthylate(2-) <=> XTP(3-) + H2O  (intracellular)
   Genes: B595_1128

32. 2'-Deoxyinosine-5'-triphosphate pyrophosphohydrolase (MNXR55792_i), EC 3.6.1.-, 3.6.1.19
   dITP + H2O <=> H(+) + diphosphate(3-) + dIMP  (intracellular)
   Genes: B595_1128

33. Xanthosine 5'-phosphate phosphohydrolase (MNXR3872_i), EC 3.1.3.5
   H2O + 5'-xanthylate(2-) <=> xanthosine + phosphate  (intracellular)
   Genes: B595_0604

34. ATP:ADP phosphatransferase (MNXR883_i), EC 2.4.2.12, 2.7.4.6, 3.6.4.10
   ATP + ADP <=> ATP + ADP  (intracellular)
   Genes: B595_0140 or B595_0779

35. ATP:AMP phosphotransferase (MNXR479_i), EC 2.7.4.3
   AMP + ATP <=> 2 ADP  (intracellular)
   Genes: B595_0620

36. AMP phosphoribohydrolase (MNXR55044_i), EC 3.2.2.4
   adenine + D-ribose 5-phosphate <=> AMP + H2O  (intracellular)
   Genes: B595_0995

37. ATP:IDP phosphotransferase (MNXR55766_i), EC 2.7.4.6
   H(+) + ATP + IDP <=> ITP(3-) + ADP  (intracellular)
   Genes: B595_0140

38. ATP:dIDP phosphotransferase (MNXR55758_i), EC 2.7.4.6
   dIDP + ATP <=> dITP + ADP  (intracellular)
   Genes: B595_0140

39. ATP phosphohydrolase (MNXR892_i), EC 3.6.3.6
   H2O + ATP <=> H(+) + ADP + phosphate  (intracellular)
   Genes: B595_0785 or B595_0786 or B595_0787 or B595_0788 or B595_0789 or B595_0791

40. ATP:adenylylsulfate 3'-phosphotransferase (MNXR513_i), EC 2.7.1.25
   H(+) + 3'-phosphoadenosine-5'-phosphosulfate + ADP <=> adenosine 5'-phosphosulfate + ATP  (intracellular)
   Genes: B595_0964

41. ATP:adenosine 5'-phosphotransferase (MNXR486_i), EC 2.7.1.20, 2.7.1.74
   H(+) + AMP + ADP <=> adenosine + ATP  (intracellular)
   Genes: B595_0604

42. Adenosine 5'-monophosphate phosphohydrolase (MNXR3880_i), EC 3.1.3.1, 3.1.3.2, 3.1.3.31, 3.1.3.5, 3.1.3.6, 3.6.1.11, 3.6.1.5, 3.6.1.9
   adenosine + phosphate <=> AMP + H2O  (intracellular)
   Genes: B595_0604